Path2Models BMID000000140417: Purine metabolism
Organism: Oceanithermus profundus (strain DSM 14977 / NBRC 100410 / VKM B-2274 / 506)
87 reactions and 95 genes.
The model assigns no subsystems; reactions are grouped by the KEGG pathway of their KEGG reaction, so a group may be only a fragment of its pathway. Arrows are two-way because the pipeline did not curate directions.

1. ATP:pyruvate 2-O-phosphotransferase, EC 2.7.1.40
   pyruvate + ATP <-> H(+) + ADP + phosphoenolpyruvate  (intracellular)
   Genes: Ocepr_0004 or Ocepr_2116 or Ocepr_0765 or MetaCyc_GH5I_1851_MONOMER or MetaCyc_GH5I_4_MONOMER

2. GTP:pyruvate 2-O-phosphotransferase, EC 2.7.1.40
   H(+) + pyruvate + GTP <-> H(+) + GDP(2-) + phosphoenolpyruvate  (intracellular)
   Genes: Ocepr_0004 or Ocepr_2116

3. 2'-Deoxyguanosine 5'-diphosphate:oxidized-thioredoxin 2'-oxidoreductase, EC 1.17.4.1
   thioredoxin + GDP(2-) <-> thioredoxin disulfide + H2O + dGDP  (intracellular)
   Genes: Ocepr_1486 or MetaCyc_GH5I_1519_MONOMER

4. ATP:dGMP phosphotransferase, EC 2.7.4.12, 2.7.4.8
   dGDP + ADP <-> ATP + dGMP(2-)  (intracellular)
   Genes: Ocepr_1488

5. 2'-Deoxyguanosine 5'-monophosphate phosphohydrolase, EC 3.1.3.2, 3.1.3.31, 3.1.3.5, 3.1.3.6, 3.6.1.11
   H2O + dGMP(2-) <-> 2'-deoxyguanosine + phosphate  (intracellular)
   Genes: Ocepr_0137

6. Deoxyguanosine:orthophosphate ribosyltransferase, EC 2.4.2.1, 2.4.2.4
   guanine + 2-deoxy-alpha-D-ribose 1-phosphate(2-) <-> 2'-deoxyguanosine + phosphate  (intracellular)
   Genes: Ocepr_0785 or Ocepr_0836 or MetaCyc_GH5I_800_MONOMER

7. dGTP triphosphohydrolase, EC 3.1.5.1
   H2O + dGTP(3-) <-> H(+) + triphosphate(4-) + 2'-deoxyguanosine  (intracellular)
   Genes: Ocepr_1651 or MetaCyc_GH5I_1686_MONOMER

8. ATP:deoxyguanosine 5'-phosphotransferase, EC 2.7.1.113, 2.7.1.74
   H(+) + dGMP(2-) + ADP <-> ATP + 2'-deoxyguanosine  (intracellular)
   Genes: Ocepr_0137

9. 2'-Deoxyguanosine 5'-triphosphate diphosphohydrolase, EC 3.5.4.25, 3.6.1.-, 3.6.1.19, 3.6.1.23, 3.6.1.55, 3.6.1.56
   H2O + dGTP(3-) <-> H(+) + diphosphate(3-) + dGMP(2-)  (intracellular)
   Genes: Ocepr_0524 or Ocepr_1914

10. 5-phosphoribosylamine:diphosphate phospho-alpha-D-ribosyltransferase (glutamate-amidating), EC 2.4.2.14
   H2O + L-glutamine zwitterion + 5-phosphoribosyl diphosphate <-> diphosphate(3-) + 5-phosphonato-D-ribosylaminium(1-) + L-glutamate  (intracellular)
   Genes: Ocepr_0688 or MetaCyc_GH5I_702_MONOMER

11. Xanthosine-5'-phosphate:L-glutamine amido-ligase (AMP-forming), EC 6.3.4.1, 6.3.5.2
   H2O + 5'-xanthylate(2-) + ATP + L-glutamine zwitterion <-> 2 H(+) + diphosphate(3-) + GMP(3-) + AMP + L-glutamate  (intracellular)
   Genes: Ocepr_0424 or Ocepr_0850 or MetaCyc_GH5I_865_MONOMER

12. 5'-Phosphoribosylformylglycinamide:L-glutamine amido-ligase (ADP-forming), EC 6.3.5.3
   H2O + ATP + L-glutamine zwitterion + N(2)-formyl-N(1)-(5-phospho-D-ribosyl)glycinamide(2-) <-> H(+) + 2-(Formamido)-N1-(5-prime-phosphoribosyl)acetamidine + ADP + L-glutamate + phosphate  (intracellular)
   Genes: Ocepr_0685 or MetaCyc_GH5I_699_MONOMER

13. 2-(Formamido)-N1-(5-phosphoribosyl)acetamidine cyclo-ligase (ADP-forming), EC 6.3.3.1
   H(+) + ATP + 2-(Formamido)-N1-(5-prime-phosphoribosyl)acetamidine <-> H(+) + 5-amino-1-(5-phosphonato-D-ribosyl)imidazol-3-ium + ADP + phosphate  (intracellular)
   Genes: Ocepr_0690 or MetaCyc_GH5I_704_MONOMER

14. 1-(5-phospho-D-ribosyl)-5-amino-4-imidazolecarboxylate carboxy-lyase, EC 4.1.1.21
   2 H(+) + 5-amino-1-(5-phosphonato-D-ribosyl)imidazole-4-carboxylate <-> CO(2) + 5-amino-1-(5-phosphonato-D-ribosyl)imidazol-3-ium  (intracellular)
   Genes: MetaCyc_GH5I_701_MONOMER

15. 5-amino-1-(5-phospho-D-ribosyl)imidazole:carbon-dioxide ligase (ADP-forming), EC 6.3.4.18
   2 H(+) + 5-carboxylatoamino-1-(5-O-phosphonato-D-ribosyl)imidazole(3-) + ADP + phosphate <-> ATP + 5-amino-1-(5-phosphonato-D-ribosyl)imidazol-3-ium + bicarbonate  (intracellular)

16. ATP:carbamate phosphotransferase, EC 2.7.2.2
   2 H(+) + carbamoyl phosphate(2-) + ADP <-> CO(2) + NH4(+) + ATP  (intracellular)

17. Adenine aminohydrolase, EC 3.5.4.2
   H(+) + adenine + H2O <-> NH4(+) + hypoxanthine  (intracellular)
   Genes: Ocepr_0670 or MetaCyc_GH5I_684_MONOMER

18. Deoxyinosine:orthophosphate ribosyltransferase, EC 2.4.2.1, 2.4.2.4
   hypoxanthine + 2-deoxy-alpha-D-ribose 1-phosphate(2-) <-> phosphate + 2'-deoxyinosine  (intracellular)
   Genes: Ocepr_0785 or Ocepr_0836 or MetaCyc_GH5I_800_MONOMER

19. Deoxyadenosine aminohydrolase, EC 3.5.4.17, 3.5.4.4
   H(+) + H2O + 2'-deoxyadenosine <-> NH4(+) + 2'-deoxyinosine  (intracellular)

20. Xanthosine-5'-phosphate:ammonia ligase (AMP-forming), EC 6.3.4.1, 6.3.5.2
   2 H(+) + diphosphate(3-) + GMP(3-) + AMP <-> NH4(+) + 5'-xanthylate(2-) + ATP  (intracellular)
   Genes: Ocepr_0424 or Ocepr_0850 or MetaCyc_GH5I_865_MONOMER

21. Guanine aminohydrolase, EC 3.5.4.3
   H(+) + H2O + guanine <-> NH4(+) + 9H-xanthine  (intracellular)
   Genes: Ocepr_0908 or MetaCyc_GH5I_924_MONOMER

22. Adenosine aminohydrolase, EC 3.5.4.4
   H(+) + H2O + adenosine <-> NH4(+) + inosine  (intracellular)

23. Inosine 5'-monophosphate phosphohydrolase, EC 3.1.3.1, 3.1.3.31, 3.1.3.5
   inosine + phosphate <-> IMP(2-) + H2O  (intracellular)
   Genes: Ocepr_0137 or MetaCyc_GH5I_138_MONOMER

24. IMP:L-aspartate ligase (GDP-forming), EC 6.3.4.4
   H(+) + IMP(2-) + L-aspartate(1-) + GTP <-> 2 H(+) + GDP(2-) + N(6)-(1,2-dicarboxylatoethyl)-AMP(4-) + phosphate  (intracellular)
   Genes: Ocepr_0021 or MetaCyc_GH5I_21_MONOMER

25. N6-(1,2-dicarboxyethyl)AMP AMP-lyase (fumarate-forming), EC 4.3.2.2
   AMP + fumarate(2-) <-> N(6)-(1,2-dicarboxylatoethyl)-AMP(4-)  (intracellular)
   Genes: Ocepr_0379 or MetaCyc_GH5I_385_MONOMER

26. ATP:GMP phosphotransferase, EC 2.7.4.8
   H(+) + GMP(3-) + ATP <-> GDP(2-) + ADP  (intracellular)
   Genes: Ocepr_1488 or MetaCyc_GH5I_1521_MONOMER

27. polyribonucleotide:phosphate guanylyltransferase, EC 2.7.7.8
   A 3'-phosphopolynucleotide + phosphate <-> GDP(2-) + A 3'-phosphopolynucleotide  (intracellular)
   Genes: Ocepr_1686

28. polyribonucleotide:phosphate adenylyltransferase, EC 2.7.7.8
   A 3'-phosphopolynucleotide + phosphate <-> A 3'-phosphopolynucleotide + ADP  (intracellular)
   Genes: Ocepr_1686

29. ATP:polynucleotide adenylyltransferase, EC 2.7.7.19, 2.7.7.48, 2.7.7.6
   ATP + A 3'-phosphopolynucleotide <-> diphosphate(3-) + A 3'-phosphopolynucleotide  (intracellular)
   Genes: Ocepr_0625 or Ocepr_0626 or Ocepr_1489 or Ocepr_1600

30. GTP:RNA guanylyltransferase (DNA-directed), EC 2.7.7.48, 2.7.7.6
   A 3'-phosphopolynucleotide + GTP <-> diphosphate(3-) + A 3'-phosphopolynucleotide  (intracellular)
   Genes: Ocepr_0625 or Ocepr_0626 or Ocepr_1489 or Ocepr_1600

31. Deoxyadenosine 5'-triphosphate:DNA deoxynucleotidyltransferase (DNA-directed), EC 2.7.7.7
   diphosphate(3-) + DNA <-> dATP + DNA  (intracellular)
   Genes: Ocepr_0002 or Ocepr_0299 or Ocepr_0815 or Ocepr_1055 or Ocepr_1454 or Ocepr_1852 or Ocepr_2049 or Ocepr_2295

32. ATP:dADP phosphotransferase, EC 2.7.4.6
   ATP + dADP <-> dATP + ADP  (intracellular)
   Genes: Ocepr_2116 or Ocepr_0004 or MetaCyc_GH5I_2163_MONOMER

33. dATP:pyruvate 2-O-phosphotransferase, EC 2.7.1.40
   pyruvate + dATP <-> H(+) + dADP + phosphoenolpyruvate  (intracellular)
   Genes: Ocepr_0004 or Ocepr_2116

34. 2'-Deoxyadenosine 5'-diphosphate:oxidized-thioredoxin 2'-oxidoreductase, EC 1.17.4.1
   thioredoxin + ADP <-> thioredoxin disulfide + H2O + dADP  (intracellular)
   Genes: Ocepr_1486 or MetaCyc_GH5I_1519_MONOMER or MetaCyc_GH5I_2322_MONOMER

35. ATP:dAMP phosphotransferase, EC 2.7.4.11, 2.7.4.3
   dADP + ADP <-> ATP + dAMP  (intracellular)
   Genes: Ocepr_1607

36. 2'-Deoxyadenosine 5'-monophosphate phosphohydrolase, EC 3.1.3.5
   H2O + dAMP <-> 2'-deoxyadenosine + phosphate  (intracellular)
   Genes: Ocepr_0137

37. Deoxyadenosine:orthophosphate ribosyltransferase, EC 2.4.2.1, 2.4.2.4
   adenine + 2-deoxy-alpha-D-ribose 1-phosphate(2-) <-> 2'-deoxyadenosine + phosphate  (intracellular)
   Genes: Ocepr_0785 or Ocepr_0836

38. ATP:deoxyadenosine 5'-phosphotransferase, EC 2.7.1.74, 2.7.1.76
   H(+) + dAMP + ADP <-> ATP + 2'-deoxyadenosine  (intracellular)
   Genes: Ocepr_0137

39. dGTP:pyruvate 2-O-phosphotransferase, EC 2.7.1.40
   pyruvate + dGTP(3-) <-> H(+) + dGDP + phosphoenolpyruvate  (intracellular)
   Genes: Ocepr_0004 or Ocepr_2116

40. ATP:dGDP phosphotransferase, EC 2.7.4.6
   H(+) + ATP + dGDP <-> dGTP(3-) + ADP  (intracellular)
   Genes: Ocepr_2116 or Ocepr_0004 or MetaCyc_GH5I_2163_MONOMER

41. Deoxyguanosine 5'-triphosphate:DNA deoxynucleotidyltransferase (DNA-directed), EC 2.7.7.7
   diphosphate(3-) + DNA <-> dGTP(3-) + DNA  (intracellular)
   Genes: Ocepr_0002 or Ocepr_0299 or Ocepr_0815 or Ocepr_1055 or Ocepr_1454 or Ocepr_1852 or Ocepr_2049 or Ocepr_2295

42. AMP:diphosphate phospho-D-ribosyltransferase, EC 2.4.2.7, 2.4.2.8
   adenine + 5-phosphoribosyl diphosphate <-> diphosphate(3-) + AMP  (intracellular)
   Genes: Ocepr_0779 or Ocepr_0780

43. IMP:diphosphate phospho-D-ribosyltransferase, EC 2.4.2.8
   hypoxanthine + 5-phosphoribosyl diphosphate <-> diphosphate(3-) + IMP(2-)  (intracellular)
   Genes: Ocepr_0313 or MetaCyc_GH5I_317_MONOMER

44. IMP:NAD+ oxidoreductase, EC 1.1.1.205
   H(+) + NADH(2-) + 5'-xanthylate(2-) <-> IMP(2-) + H2O + NAD(+)  (intracellular)
   Genes: Ocepr_0448 or MetaCyc_GH5I_455_MONOMER

45. Inosine 5'-triphosphate pyrophosphohydrolase, EC 3.6.1.-, 3.6.1.19, 3.6.1.8
   H2O + ITP(3-) <-> H(+) + diphosphate(3-) + IMP(2-)  (intracellular)
   Genes: Ocepr_0524 or Ocepr_1914 or MetaCyc_GH5I_1954_MONOMER

46. IMP 1,2-hydrolase (decyclizing), EC 2.1.2.3, 3.5.4.10
   IMP(2-) + H2O <-> 5-formamido-1-(5-phospho-D-ribosyl)imidazole-4-carboxamide(2-)  (intracellular)
   Genes: Ocepr_0845 or MetaCyc_GH5I_860_MONOMER

47. 10-Formyltetrahydrofolate:5'-phosphoribosyl-5-amino-4-imidazolecarboxamide formyltransferase, EC 2.1.2.3
   10-formyltetrahydrofolate(2-) + 5-amino-1-(5-phospho-D-ribosyl)imidazole-4-carboxamide(2-) <-> 5-formamido-1-(5-phospho-D-ribosyl)imidazole-4-carboxamide(2-) + (6S)-5,6,7,8-tetrahydrofolate  (intracellular)
   Genes: Ocepr_0845 or Ocepr_0691 or Ocepr_0775 or MetaCyc_GH5I_860_MONOMER

48. 5-formaminoimidazole-4-carboxamide-1-beta-D-ribofuranosyl 5'-monophosphate synthetase, EC 6.3.4.-
   ATP + 5-amino-1-(5-phospho-D-ribosyl)imidazole-4-carboxamide(2-) + formate <-> 5-formamido-1-(5-phospho-D-ribosyl)imidazole-4-carboxamide(2-) + ADP + phosphate  (intracellular)
   Genes: Ocepr_0845

49. 10-Formyltetrahydrofolate:5'-phosphoribosylglycinamide formyltransferase, EC 2.1.2.2
   H(+) + N(2)-formyl-N(1)-(5-phospho-D-ribosyl)glycinamide(2-) + (6S)-5,6,7,8-tetrahydrofolate <-> 10-formyltetrahydrofolate(2-) + N(1)-(5-phospho-D-ribosyl)glycinamide(1-)  (intracellular)
   Genes: Ocepr_0691 or Ocepr_0775 or Ocepr_0845 or MetaCyc_GH5I_705_MONOMER

50. 5-Phospho-D-ribosylamine:glycine ligase (ADP-forming), EC 6.3.4.13
   H(+) + N(1)-(5-phospho-D-ribosyl)glycinamide(1-) + ADP + phosphate <-> glycine + ATP + 5-phosphonato-D-ribosylaminium(1-)  (intracellular)
   Genes: Ocepr_0689 or MetaCyc_GH5I_703_MONOMER

51. 5'-Inosinate phosphoribohydrolase, EC 3.2.2.12
   hypoxanthine + D-ribose 5-phosphate <-> IMP(2-) + H2O  (intracellular)
   Genes: Ocepr_0313

52. XMP:pyrophosphate phosphoribosyltransferase, EC 2.4.2.22, 2.4.2.8
   9H-xanthine + 5-phosphoribosyl diphosphate <-> diphosphate(3-) + 5'-xanthylate(2-)  (intracellular)
   Genes: Ocepr_0313

53. GMP:diphosphate 5-phospho-alpha-D-ribosyltransferase, EC 2.4.2.22, 2.4.2.7, 2.4.2.8
   guanine + 5-phosphoribosyl diphosphate <-> diphosphate(3-) + GMP(3-)  (intracellular)
   Genes: Ocepr_0313 or Ocepr_0779 or Ocepr_0780 or MetaCyc_GH5I_317_MONOMER

54. Guanosine 5'-monophosphate phosphohydrolase, EC 3.1.3.1, 3.1.3.2, 3.1.3.25, 3.1.3.31, 3.1.3.5, 3.1.3.6, 3.6.1.11
   guanosine + phosphate <-> GMP(3-) + H2O  (intracellular)
   Genes: Ocepr_0137 or MetaCyc_GH5I_138_MONOMER

55. GTP diphosphohydrolase (diphosphate-forming), EC 3.5.4.25, 3.6.1.19, 3.6.1.55, 3.6.1.8, 3.6.1.9
   H2O + GTP <-> H(+) + diphosphate(3-) + GMP(3-)  (intracellular)
   Genes: Ocepr_0524 or Ocepr_1914

56. XTP pyrophosphohydrolase, EC 3.6.1.-, 3.6.1.19
   H(+) + diphosphate(3-) + 5'-xanthylate(2-) <-> XTP(3-) + H2O  (intracellular)
   Genes: Ocepr_0524 or Ocepr_1914 or MetaCyc_GH5I_1954_MONOMER

57. 2'-Deoxyinosine-5'-triphosphate pyrophosphohydrolase, EC 3.6.1.-, 3.6.1.19
   dITP + H2O <-> H(+) + diphosphate(3-) + dIMP  (intracellular)
   Genes: Ocepr_0524 or Ocepr_1914 or MetaCyc_GH5I_1954_MONOMER

58. 1-(5'-Phosphoribosyl)-5-amino-4-imidazolecarboxamide:pyrophosphate phosphoribosyltransferase, EC 2.4.2.7
   5-phosphoribosyl diphosphate + 5-amino-4-imidazolecarboxyamide <-> diphosphate(3-) + 5-amino-1-(5-phospho-D-ribosyl)imidazole-4-carboxamide(2-)  (intracellular)
   Genes: Ocepr_0779 or Ocepr_0780

59. 1-(5'-Phosphoribosyl)-5-amino-4-(N-succinocarboxamide)-imidazole AMP-lyase, EC 4.3.2.2
   (2S)-2-[5-amino-1-(5-O-phosphonato-beta-D-ribosyl)imidazole-4-carboxamido]succinate <-> 5-amino-1-(5-phospho-D-ribosyl)imidazole-4-carboxamide(2-) + fumarate(2-)  (intracellular)
   Genes: Ocepr_0379 or MetaCyc_GH5I_385_MONOMER

60. GTP diphosphate-lyase (cyclizing; 3',5'-cyclic-GMP-forming), EC 4.6.1.1, 4.6.1.2
   diphosphate(3-) + 3',5'-cyclic GMP(1-) <-> GTP  (intracellular)
   Genes: MetaCyc_GH5I_848_MONOMER

61. ATP diphosphate-lyase (cyclizing; 3',5'-cyclic-AMP-forming), EC 4.6.1.1
   ATP <-> diphosphate(3-) + 3',5'-cyclic AMP(1-)  (intracellular)
   Genes: MetaCyc_GH5I_848_MONOMER

62. guanosine-3',5'-bis(diphosphate) 3'-diphosphohydrolase, EC 3.1.7.2
   H(+) + guanosine 3',5'-bis(diphosphate) + H2O <-> diphosphate(3-) + GDP(2-)  (intracellular)
   Genes: MetaCyc_GH5I_393_MONOMER

63. ATP:GDP phosphotransferase, EC 2.7.4.6, 2.7.4.8
   H(+) + GTP + ADP <-> ATP + GDP(2-)  (intracellular)
   Genes: Ocepr_2116 or Ocepr_0004

64. GTP phosphohydrolase, EC 3.6.1.15, 3.6.1.3, 3.6.1.5, 3.6.5.-, 3.6.5.1, 3.6.5.2, 3.6.5.3, 3.6.5.4, 3.6.5.5, 3.6.5.6, 3.6.5.n1
   H(+) + H2O + GTP <-> H(+) + GDP(2-) + phosphate  (intracellular)
   Genes: MetaCyc_GH5I_1689_MONOMER or MetaCyc_GH5I_1536_MONOMER

65. Xanthosine 5'-phosphate phosphohydrolase, EC 3.1.3.5
   H2O + 5'-xanthylate(2-) <-> xanthosine + phosphate  (intracellular)
   Genes: Ocepr_0137 or MetaCyc_GH5I_138_MONOMER

66. Xanthosine:orthophosphate ribosyltransferase, EC 2.4.2.-, 2.4.2.1
   9H-xanthine + alpha-D-ribose 1-phosphate(2-) <-> xanthosine + phosphate  (intracellular)
   Genes: Ocepr_0785 or Ocepr_0836 or MetaCyc_GH5I_800_MONOMER

67. Xanthosine ribohydrolase, EC 3.2.2.1
   H2O + xanthosine <-> 9H-xanthine + beta-D-ribose  (intracellular)
   Genes: Ocepr_0043

68. Adenosine ribohydrolase, EC 3.2.2.1, 3.2.2.7, 3.2.2.8
   H2O + adenosine <-> adenine + beta-D-ribose  (intracellular)
   Genes: Ocepr_0043 or Ocepr_0785 or Ocepr_0836

69. Inosine ribohydrolase, EC 3.2.2.1, 3.2.2.2, 3.2.2.8
   H2O + inosine <-> hypoxanthine + beta-D-ribose  (intracellular)
   Genes: Ocepr_0043

70. Guanosine ribohydrolase, EC 3.2.2.1, 3.2.2.2, 3.2.2.8
   H2O + guanosine <-> guanine + beta-D-ribose  (intracellular)
   Genes: Ocepr_0043

71. guanosine:phosphate alpha-D-ribosyltransferase, EC 2.4.2.1, 2.4.2.15
   guanine + alpha-D-ribose 1-phosphate(2-) <-> guanosine + phosphate  (intracellular)
   Genes: Ocepr_0785 or Ocepr_0836 or MetaCyc_GH5I_800_MONOMER

72. inosine:phosphate alpha-D-ribosyltransferase, EC 2.4.2.1, 2.4.2.15, 2.4.2.44
   hypoxanthine + alpha-D-ribose 1-phosphate(2-) <-> inosine + phosphate  (intracellular)
   Genes: Ocepr_0785 or Ocepr_0836 or MetaCyc_GH5I_800_MONOMER

73. Adenosine:phosphate alpha-D-ribosyltransferase, EC 2.4.2.1, 2.4.2.28
   adenosine + phosphate <-> adenine + alpha-D-ribose 1-phosphate(2-)  (intracellular)
   Genes: Ocepr_0785 or Ocepr_0836 or Ocepr_0043 or MetaCyc_GH5I_800_MONOMER

74. D-Ribose 1,5-phosphomutase, EC 5.4.2.2, 5.4.2.7
   alpha-D-ribose 1-phosphate(2-) <-> D-ribose 5-phosphate  (intracellular)
   Genes: Ocepr_2179 or MetaCyc_GH5I_2231_MONOMER

75. ATP:D-ribose-5-phosphate diphosphotransferase, EC 2.7.6.1
   H(+) + AMP + 5-phosphoribosyl diphosphate <-> ATP + D-ribose 5-phosphate  (intracellular)
   Genes: Ocepr_0613 or Ocepr_1939 or MetaCyc_GH5I_623_MONOMER or MetaCyc_GH5I_1981_MONOMER

76. ADP-ribose ribophosphohydrolase, EC 3.6.1.-, 3.6.1.13, 3.6.1.21, 3.6.1.53
   H2O + ADP-D-ribose <-> 2 H(+) + AMP + D-ribose 5-phosphate  (intracellular)
   Genes: Ocepr_1007 or Ocepr_1262

77. 1-(5-Phosphoribosyl)-5-amino-4-carboxyimidazole:L-aspartate ligase (ADP-forming), EC 6.3.2.6
   H(+) + (2S)-2-[5-amino-1-(5-O-phosphonato-beta-D-ribosyl)imidazole-4-carboxamido]succinate + ADP + phosphate <-> ATP + L-aspartate(1-) + 5-amino-1-(5-phosphonato-D-ribosyl)imidazole-4-carboxylate  (intracellular)
   Genes: Ocepr_0686 or MetaCyc_GH5I_700_MONOMER

78. 5-carboxyamino-1-(5-phospho-D-ribosyl)imidazole carboxymutase, EC 5.4.99.18
   5-amino-1-(5-phosphonato-D-ribosyl)imidazole-4-carboxylate <-> 5-carboxylatoamino-1-(5-O-phosphonato-D-ribosyl)imidazole(3-)  (intracellular)
   Genes: Ocepr_0687 or MetaCyc_GH5I_701_MONOMER

79. ATP:ADP phosphatransferase, EC 2.4.2.12, 2.7.4.6, 3.6.4.10
   ATP + ADP <-> ATP + ADP  (intracellular)
   Genes: Ocepr_2116 or Ocepr_0004

80. ATP:AMP phosphotransferase, EC 2.7.4.3
   AMP + ATP <-> 2 ADP  (intracellular)
   Genes: Ocepr_1607 or MetaCyc_GH5I_1642_MONOMER

81. ATP:IDP phosphotransferase, EC 2.7.4.6
   H(+) + ATP + IDP <-> ITP(3-) + ADP  (intracellular)
   Genes: Ocepr_2116

82. guanosine 3'-diphosphate 5'-triphosphate 5'-phosphohydrolase, EC 3.6.1.11, 3.6.1.40
   2 H(+) + guanosine 3',5'-bis(diphosphate) + phosphate <-> H(+) + guanosine 3'-diphosphate 5'-triphosphate + H2O  (intracellular)
   Genes: Ocepr_1830 or MetaCyc_GH5I_1867_MONOMER

83. ATP:GTP 3'-diphosphotransferase, EC 2.7.6.5
   H(+) + AMP + guanosine 3'-diphosphate 5'-triphosphate <-> ATP + GTP  (intracellular)
   Genes: Ocepr_0387 or MetaCyc_GH5I_393_MONOMER

84. ATP:dIDP phosphotransferase, EC 2.7.4.6
   dIDP + ATP <-> dITP + ADP  (intracellular)
   Genes: Ocepr_2116

85. ATP phosphohydrolase, EC 3.6.3.6
   H2O + ATP <-> H(+) + ADP + phosphate  (intracellular)
   Genes: Ocepr_1459 or Ocepr_1460 or Ocepr_1461 or Ocepr_1462 or Ocepr_1463 or Ocepr_1464 or Ocepr_1465 or Ocepr_1466 or MetaCyc_GH5I_1782_MONOMER

86. ATP:adenosine 5'-phosphotransferase, EC 2.7.1.20, 2.7.1.74
   H(+) + AMP + ADP <-> adenosine + ATP  (intracellular)
   Genes: Ocepr_0137

87. Adenosine 5'-monophosphate phosphohydrolase, EC 3.1.3.1, 3.1.3.2, 3.1.3.31, 3.1.3.5, 3.1.3.6, 3.6.1.11, 3.6.1.5, 3.6.1.9
   adenosine + phosphate <-> AMP + H2O  (intracellular)
   Genes: Ocepr_0137 or MetaCyc_GH5I_138_MONOMER